Lactobacillus parabuchneri strain IPLA 11150 (Tjmoutinho/Lactobacillus): Naphthalene degradation
Organism: Lentilactobacillus parabuchneri
7 reactions and 6 genes.
The model file names no subsystems; reactions are grouped by the subsystem or pathway that their identifiers have in BiGG, VMH, KEGG or MetaCyc, so a group may be only a fragment of its pathway.

- H2O + NAD + 3-Methylsalicylaldehyde <=> NADH + 2 H+ + 3-Methylsalicylate in the cytosol. rxn04723 (EC 1.2.1.-), encoded by 152331_._12_._peg_._1960.
- NAD + (2-Naphthyl)methanol <=> NADH + H+ + 2-Naphthaldehyde in the cytosol. (2-naphthyl)methanol:NAD+ oxidoreductase (EC 1.1.1.1), encoded by 152331_._12_._peg_._1305 or 152331_._12_._peg_._142 or 152331_._12_._peg_._1421 or 152331_._12_._peg_._347 or 152331_._12_._peg_._724.
- H2O + NAD + 2-Naphthaldehyde <=> NADH + 2 H+ + 2-Naphthoic acid in the cytosol. rxn04737 (EC 1.2.1.-), encoded by 152331_._12_._peg_._1960.
- H2O + NAD + Salicylaldehyde <=> NADH + 2 H+ + SALC in the cytosol. salicylaldehyde:NAD+ oxidoreductase (EC 1.2.1.-, 1.2.1.65), encoded by 152331_._12_._peg_._1960.
- NAD + 1-Naphthalenemethanol <=> NADH + H+ + 1-Naphthaldehyde in the cytosol. 1-hydroxymethylnaphthalene:NAD+ oxidoreductase (EC 1.1.1.1), encoded by 152331_._12_._peg_._1305 or 152331_._12_._peg_._142 or 152331_._12_._peg_._1421 or 152331_._12_._peg_._347 or 152331_._12_._peg_._724.
- H2O + NAD + 1-Naphthaldehyde <=> NADH + 2 H+ + 1-Naphthoic acid in the cytosol. rxn04727 (EC 1.2.1.-), encoded by 152331_._12_._peg_._1960.
- H2O + NAD + 4-Hydroxymethylsalicylaldehyde <=> NADH + 2 H+ + 4-Hydroxymethylsalicylate in the cytosol. rxn04744 (EC 1.2.1.-), encoded by 152331_._12_._peg_._1960.

Genes: 152331_._12_._peg_._1960, 152331_._12_._peg_._1305, 152331_._12_._peg_._142, 152331_._12_._peg_._1421, 152331_._12_._peg_._347, 152331_._12_._peg_._724